Streptomycin biosynthesis in Pseudomonas aeruginosa
Subsystem of Pseudomonas_aeruginosa_W91453_SEED_model (liaochen1988/Source_code_for_Pseudomonas_Metabolomics_Paper), a genome-scale metabolic model of Pseudomonas aeruginosa. It holds 6 reactions and 7 genes.
The model file names no subsystems; reactions are grouped by the subsystem or pathway that their identifiers have in BiGG, VMH, KEGG or MetaCyc, so a group may be only a fragment of its pathway.

1. dTTP:alpha-D-glucose-1-phosphate thymidylyltransferase (rxn01675_c0), EC 2.7.7.24
   Glucose-1-phosphate + TTP <-> PPi + dTDPglucose  (cytosol_0)
   Genes: fig|287.6639.peg.6366

2. dTDPglucose 4,6-hydro-lyase (rxn01997_c0), EC 4.2.1.46
   dTDPglucose -> H2O + dTDP-4-oxo-6-deoxy-D-glucose  (cytosol_0)
   Genes: fig|287.6639.peg.6364

3. dTDP-4-dehydro-6-deoxy-D-glucose 3,5-epimerase (rxn02000_c0), EC 5.1.3.13
   dTDP-4-oxo-6-deoxy-D-glucose <-> dTDP-4-oxo-L-rhamnose  (cytosol_0)
   Genes: fig|287.6639.peg.6367

4. dTDP-6-deoxy-L-mannose:NADP+ 4-oxidoreductase (rxn02003_c0), EC 1.1.1.133
   NADP + dTDP-rhamnose <-> NADPH + H+ + dTDP-4-oxo-L-rhamnose  (cytosol_0)
   Genes: (fig|287.6639.peg.6365 or fig|287.6639.peg.934) or (fig|287.6639.peg.934 or fig|287.6639.peg.6365)

5. 1D myo Inositol 3 phosphate phosphohydrolase (rxn00883_c0), EC 3.1.3.25
   H2O + Inositol 3-phosphate -> Phosphate + L-Inositol  (cytosol_0)
   Genes: fig|287.6639.peg.1284

6. ATP:D-glucose 6-phosphotransferase (rxn00216_c0), EC 2.7.1.1, 2.7.1.2
   ATP + D-Glucose <-> ADP + H+ + D-glucose-6-phosphate  (cytosol_0)
   Genes: fig|287.6639.peg.1921

Genes: fig|287.6639.peg.6367, fig|287.6639.peg.6364, fig|287.6639.peg.6366, fig|287.6639.peg.1284, fig|287.6639.peg.1921, fig|287.6639.peg.6365, fig|287.6639.peg.934